Glutathione metabolism in Streptococcus agalactiae GB00679
Subsystem of AGORA2 Streptococcus agalactiae GB00679, a genome-scale metabolic model of Streptococcus agalactiae GB00679, version 2.01. It holds 5 reactions and 7 genes.

- L-cysteinylglycine + H2O -> L-cysteine + Glycine in the cytosol. Alanyl Aminopeptidase (Cys-Gly) (EC 3.4.11.1, 3.4.11.2, 3.4.11.23, 3.4.13.-, 3.4.13.18), encoded by (SAG0339_RS118180 or QOR44_RS04050) or SAG0339_RS113300 or SAG0339_RS111100. Rhea 28786; KEGG R00899; MetaNetX MNXR95828.
- ATP + L-cysteine + L-glutamate -> ADP + gamma-L-Glutamyl-L-cysteine + H+ + phosphate in the cytosol. Gamma-Glutamylcysteine Synthetase (EC 6.3.2.2), encoded by SAG0339_RS111900. Rhea 13288; KEGG R00894; MetaNetX MNXR100074.
- ATP + gamma-L-Glutamyl-L-cysteine + Glycine -> ADP + Reduced glutathione + H+ + phosphate in the cytosol. Glutathione Synthetase (EC 6.3.2.3), encoded by SAG0339_RS111900. Rhea 13560; KEGG R00497; MetaNetX MNXR100450.
- 2 Reduced glutathione + NADP+ <-> Oxidized glutathione + H+ + NADPH in the cytosol. glutathione disulfide reductase (EC 1.8.1.7), encoded by SAG0339_RS116265. MetaNetX MNXR2826.
- N1,N8-Bis(glutathionyl)spermidine + Hydroperoxide <-> H2O + ROH + Trypanothione disulfide in the cytosol. trypanothione:hydroperoxide oxidoreductase, encoded by WP_000060539.1.

Genes: SAG0339_RS118180, QOR44_RS04050, SAG0339_RS113300, SAG0339_RS111100, SAG0339_RS111900, SAG0339_RS116265, WP_000060539.1